Lactobacillus gallinarum strain An101 (Tjmoutinho/Lactobacillus): Pentose phosphate pathway
Organism: Lactobacillus gallinarum
14 reactions and 14 genes.
The model file names no subsystems; reactions are grouped by the subsystem or pathway that their identifiers have in BiGG, VMH, KEGG or MetaCyc, so a group may be only a fragment of its pathway.

1. ATP:D-ribose 5-phosphotransferase, EC 2.7.1.15
   ATP + D-Ribose ⇌ ADP + H+ + ribose-5-phosphate  (cytosol)
   Genes: 52242_._8_._peg_._45

2. ATP:D-ribose-5-phosphate diphosphotransferase, EC 2.7.6.1
   ATP + ribose-5-phosphate ⇌ AMP + H+ + PRPP  (cytosol)
   Genes: 52242_._8_._peg_._660 or 52242_._8_._peg_._822

3. D-Ribose 1,5-phosphomutase, EC 5.4.2.2, 5.4.2.7
   Ribose 1-phosphate ⇌ ribose-5-phosphate  (cytosol)
   Genes: 52242_._8_._peg_._436

4. ATP:2-dehydro-3-deoxy-D-gluconate 6-phosphotransferase, EC 2.7.1.178, 2.7.1.45
   ATP + 2-keto-3-deoxygluconate ⇌ ADP + H+ + 2-Keto-3-deoxy-6-phosphogluconate  (cytosol)
   Genes: 52242_._8_._peg_._444

5. ATP:(R)-glycerate 2-phosphotransferase, EC 2.7.1.-, 2.7.1.165, 2.7.1.31
   ATP + Glycerate ⇌ ADP + H+ + 2-Phospho-D-glycerate  (cytosol)
   Genes: 52242_._8_._peg_._1328

6. 2-deoxy-D-ribose-5-phosphate acetaldehyde-lyase (D-glyceraldehyde-3-phosphate-forming), EC 4.1.2.4
   deoxyribose-5-phosphate ⇌ Acetaldehyde + Glyceraldehyde3-phosphate  (cytosol)
   Genes: 52242_._8_._peg_._1497

7. Deoxyribokinase, EC 2.7.1.15
   ADP + H+ + deoxyribose-5-phosphate ⇌ ATP + Thyminose  (cytosol)
   Genes: 52242_._8_._peg_._45

8. ATP:D-Gluconate 6-phosphotransferase, EC 2.7.1.12
   ATP + GLCN ⇌ ADP + H+ + 6-Phospho-D-gluconate  (cytosol)
   Genes: 52242_._8_._peg_._1461 or 52242_._8_._peg_._1461

9. 6-Phospho-D-gluconate:NADP+ 2-oxidoreductase (decarboxylating), EC 1.1.1.351, 1.1.1.44
   NADP + 6-Phospho-D-gluconate → NADPH + CO2 + D-Ribulose5-phosphate  (cytosol)
   Genes: 52242_._8_._peg_._1707

10. D-Ribulose-5-phosphate 3-epimerase, EC 5.1.3.1
   D-Ribulose5-phosphate ⇌ D-Xylulose5-phosphate  (cytosol)
   Genes: 52242_._8_._peg_._1684 or 52242_._8_._peg_._882

11. D-Xylulose 5-phosphate D-glyceraldehyde-3-phosphate-lyase (adding phosphate; acetyl-phosphate-forming), EC 4.1.2.22, 4.1.2.9
   Phosphate + D-Xylulose5-phosphate → H2O + Glyceraldehyde3-phosphate + Acetylphosphate  (cytosol)
   Genes: 52242_._8_._peg_._34

12. D-ribose-5-phosphate aldose-ketose-isomerase, EC 5.3.1.6
   D-Ribulose5-phosphate → ribose-5-phosphate  (cytosol)

13. beta-D-Glucose-6-phosphate:NADP+ 1-oxoreductase, EC 1.1.1.49
   NADP + beta-D-Glucose 6-phosphate ⇌ NADPH + H+ + 6-phospho-D-glucono-1-5-lactone  (cytosol)
   Genes: 52242_._8_._peg_._1520

14. 6-Phospho-D-glucono-1,5-lactone lactonohydrolase, EC 3.1.1.31
   H2O + 6-phospho-D-glucono-1-5-lactone → H+ + 6-Phospho-D-gluconate  (cytosol)
   Genes: 52242_._8_._peg_._685